L-lysine biosynthesis I in Nostoc punctiforme
Subsystem of Nostoc-punctiforme (paromita98/RECONSTRUCTION-OF-GENOME-SCALE-METABOLIC-MODEL), a genome-scale metabolic model of Nostoc punctiforme. It holds 8 reactions and 8 genes.

reaction | equation | compartment | EC | gene rule | PMID
rxn00337_c0: ATP:L-aspartate 4-phosphotransferase | ATP + L-Aspartate <-> ADP + 4-Phospho-L-aspartate | cytosol | 2.7.2.4 | NC_010628_1_5716472_5715216 | -
rxn01643_c0: L-Aspartate-4-semialdehyde:NADP+ oxidoreductase (phosphorylating) | Phosphate + NADP + L-Aspartate4-semialdehyde <-> H+ + NADPH + 4-Phospho-L-aspartate | cytosol | 1.2.1.11 | NC_010628_1_992020_991031 | -
rxn01644_c0: L-Aspartate-4-semialdehyde hydro-lyase (adding pyruvate and cyclizing) | Pyruvate + L-Aspartate4-semialdehyde -> H2O + H+ + (2S,4S)-4-Hydroxy-2,3,4,5-tetrahydrodipicolinate | cytosol | 4.3.3.7, 4.2.1.52 | NC_010628_1_990875_990015 | -
rxn02928_c0: 2,3,4,5-Tetrahydrodipicolinate:NAD+ oxidoreductase | H+ + NADH + (2S,4S)-4-Hydroxy-2,3,4,5-tetrahydrodipicolinate -> H2O + NAD + tetrahydrodipicolinate | cytosol | 1.17.1.8, 1.3.1.26 | NC_010628_1_6094270_6095085 | -
rxn02929_c0: 2,3,4,5-Tetrahydrodipicolinate:NADP+ oxidoreductase | H+ + NADPH + (2S,4S)-4-Hydroxy-2,3,4,5-tetrahydrodipicolinate -> H2O + NADP + tetrahydrodipicolinate | cytosol | 1.17.1.8, 1.3.1.26 | NC_010628_1_6094270_6095085 | -
rxn01974_c0: LL-2,6-Diaminoheptanedioate 2-epimerase | LL-2,6-Diaminopimelate <-> meso-2,6-Diaminopimelate | cytosol | 5.1.1.7 | NC_010628_1_6471511_6470675 | -
rxn00313_c0: meso-2,6-diaminoheptanedioate carboxy-lyase (L-lysine-forming) | H+ + meso-2,6-Diaminopimelate -> CO2 + L-Lysine | cytosol | 4.1.1.20 | NC_010628_1_7396983_7398266 | -
rxn03087_c0: N-Succinyl-L-2,6-diaminoheptanedioate:2-oxoglutarate amino-transferase | 2-Oxoglutarate + N-Succinyl-L-2,6-diaminopimelate <-> L-Glutamate + N-Succinyl-L-2-amino-6-oxopimelate | cytosol | 2.6.1.17 | NC_010628_1_2377474_2378652 or NC_010628_1_6144831_6143620 | -

Genes: NC_010628_1_7396983_7398266, NC_010628_1_5716472_5715216, NC_010628_1_992020_991031, NC_010628_1_990875_990015, NC_010628_1_6471511_6470675, NC_010628_1_6094270_6095085, NC_010628_1_2377474_2378652, NC_010628_1_6144831_6143620